Path2Models BMID000000140576: Histidine metabolism
Organism: Salmonella typhimurium (strain ATCC 68169 / UK-1)
19 reactions and 24 genes.
The model assigns no subsystems; reactions are grouped by the KEGG pathway of their KEGG reaction, so a group may be only a fragment of its pathway. Arrows are two-way because the pipeline did not curate directions.

reaction | equation | compartment | EC | gene rule | PMID
MNXR55662_i: 4-imidazolone-5-propanoate amidohydrolase | H(+) + H2O + 4-Imidazolone-5-propanoate <-> H(+) + N-formimidoyl-L-glutamate(1-) | intracellular | 3.5.2.7 | STMUK_0792 or MetaCyc_GH9O_2729_MONOMER | -
MNXR33152_i: N-Formimino-L-glutamate formiminohydrolase | H2O + N-formimidoyl-L-glutamate(1-) <-> formamide + L-glutamate | intracellular | 3.5.3.8 | STMUK_0793 or MetaCyc_GH9O_2728_MONOMER | -
MNXR31722_i: 5-Amino-2-oxopentanoate:2-oxoglutarate aminotransferase | 3-(imidazol-4-yl)-2-oxopropyl phosphate(2-) + L-glutamate <-> L-histidinol phosphate(1-) + 2-oxoglutarate | intracellular | 2.6.1.9 | STMUK_2103 or MetaCyc_GH9O_958_MONOMER | -
MNXR14553_i: R00270 | H(+) + H2O + 4-oxoglutaramate <-> H(+) + NH4(+) + 2-oxoglutarate | intracellular | - | - | -
MNXR2963_i: L-histidine ammonia-lyase (urocanate-forming) | NH4(+) + trans-urocanate <-> L-histidine zwitterion | intracellular | 4.3.1.3 | STMUK_0796 or MetaCyc_GH9O_2725_MONOMER | -
MNXR59227_i: L-histidinal:NAD+ oxidoreductase | H2O + L-histidinal + NAD(+) <-> 2 H(+) + NADH(2-) + L-histidine zwitterion | intracellular | 1.1.1.23 | STMUK_2102 or MetaCyc_GH9O_959_MONOMER | -
MNXR58251_i: L-Histidinol:NAD+ oxidoreductase | H(+) + NADH(2-) + L-histidinal <-> L-histidinol(1+) + NAD(+) | intracellular | 1.1.1.23 | STMUK_2102 or MetaCyc_GH9O_959_MONOMER | -
MNXR2969_i: L-Histidinol-phosphate phosphohydrolase | L-histidinol(1+) + phosphate <-> L-histidinol phosphate(1-) + H2O | intracellular | 3.1.3.15 | STMUK_2104 or MetaCyc_GH9O_957_MONOMER | -
MNXR2274_i: N-Formimino-L-glutamate iminohydrolase | H2O + N-formimidoyl-L-glutamate(1-) <-> N-formyl-L-glutamate(2-) + NH4(+) | intracellular | 3.5.3.13 | - | -
MNXR31971_i: N-Formyl-L-glutamate amidohydrolase | formate + L-glutamate <-> N-formyl-L-glutamate(2-) + H2O | intracellular | 3.5.1.68 | - | -
MNXR31741_i: R04558 | H(+) + D-erythro-1-(imidazol-4-yl)glycerol 3-phosphate(2-) + 5-amino-1-(5-phospho-D-ribosyl)imidazole-4-carboxamide(2-) + L-glutamate <-> 5-[(5-phospho-1-deoxy-D-ribulos-1-ylimino)methylamino]-1-(5-phospho-D-ribosyl)imidazole-4-carboxamide + L-glutamine zwitterion | intracellular | 2.4.2.-, 4.1.3.- | STMUK_2107 or STMUK_2105 or MetaCyc_GH9O_954_MONOMER or MetaCyc_GH9O_956_MONOMER | -
MNXR4439_i: N-(5'-Phospho-D-ribosylformimino)-5-amino-1- (5''-phospho-D-ribosyl)-4-imidazolecarboxamide ketol-isomerase | 1-(5-phospho-D-ribosyl)-5-[(5-phospho-D-ribosylamino)methylideneamino]imidazole-4-carboxamide(4-) <-> 5-[(5-phospho-1-deoxy-D-ribulos-1-ylimino)methylamino]-1-(5-phospho-D-ribosyl)imidazole-4-carboxamide | intracellular | 5.3.1.16 | STMUK_2106 or MetaCyc_GH9O_955_MONOMER | -
MNXR32839_i: 5-Formiminotetrahydrofolate:L-glutamate N-formiminotransferase | L-glutamate + 5-formimidoyltetrahydrofolate(2-) <-> N-formimidoyl-L-glutamate(1-) + (6S)-5,6,7,8-tetrahydrofolate | intracellular | 2.1.2.5, 4.3.1.4 | STMUK_0793 | -
MNXR56038_i: 4,5-Dihydro-4-oxo-5-imidazolepropanoate hydro-lyase | H(+) + 4-Imidazolone-5-propanoate <-> H(+) + H2O + trans-urocanate | intracellular | 4.2.1.49 | STMUK_0795 or MetaCyc_GH9O_2726_MONOMER | -
MNXR55088_i: 1-(5-phospho-D-ribosyl)-ATP:diphosphate phospho-alpha-D-ribosyl-transferase | ATP + 5-phosphoribosyl diphosphate <-> diphosphate(3-) + 1-(5-phospho-D-ribosyl)-ATP | intracellular | 2.4.2.17 | STMUK_2101 or MetaCyc_GH9O_960_MONOMER | -
MNXR4426_i: Phosphoribosyl-ATP pyrophosphohydrolase | H(+) + diphosphate(3-) + 1-(5-phosphoribosyl)-5'-AMP <-> 1-(5-phospho-D-ribosyl)-ATP + H2O | intracellular | 3.6.1.31 | STMUK_2108 or MetaCyc_GH9O_953_MONOMER | -
MNXR3090_i: D-erythro-1-(Imidazol-4-yl)glycerol 3-phosphate hydro-lyase | 3-(imidazol-4-yl)-2-oxopropyl phosphate(2-) + H2O <-> D-erythro-1-(imidazol-4-yl)glycerol 3-phosphate(2-) | intracellular | 4.2.1.19 | STMUK_2104 or MetaCyc_GH9O_957_MONOMER | -
MNXR4424_i: 1-(5-phospho-D-ribosyl)-AMP 1,6-hydrolase | 1-(5-phospho-D-ribosyl)-5-[(5-phospho-D-ribosylamino)methylideneamino]imidazole-4-carboxamide(4-) <-> 1-(5-phosphoribosyl)-5'-AMP + H2O | intracellular | 3.5.4.19 | STMUK_2108 or MetaCyc_GH9O_953_MONOMER | -
MNXR59621_i: R04282 | H(+) + H2O + 4-Imidazolone-5-propanoate <-> H(+) + formyl-isoglutamine | intracellular | - | - | -

Genes: STMUK_0793, MetaCyc_GH9O_2728_MONOMER, STMUK_0792, MetaCyc_GH9O_2729_MONOMER, STMUK_0795, MetaCyc_GH9O_2726_MONOMER, STMUK_0796, MetaCyc_GH9O_2725_MONOMER, STMUK_2101, MetaCyc_GH9O_960_MONOMER, STMUK_2102, MetaCyc_GH9O_959_MONOMER, STMUK_2104, MetaCyc_GH9O_957_MONOMER, STMUK_2103, MetaCyc_GH9O_958_MONOMER, STMUK_2106, MetaCyc_GH9O_955_MONOMER, STMUK_2108, MetaCyc_GH9O_953_MONOMER, STMUK_2107, STMUK_2105, MetaCyc_GH9O_954_MONOMER, MetaCyc_GH9O_956_MONOMER